Phenylpropanoid biosynthesis in Helicobacter pylori Hp M6
Subsystem of AGORA2 Helicobacter pylori Hp M6, a genome-scale metabolic model of Helicobacter pylori Hp M6, version 2.01. It holds 4 reactions and 2 genes.
Reactions are grouped by the subsystem they have in other AGORA2 strains.

1. Coniferyl aldehyde:NADP oxidoreductase
   Coniferaldehyde + H2O + NADP+ <-> Ferulate + 2 H+ + NADPH  (cytoplasm)
   Genes: WP_000418394.1 or AYS15_RS02645

2. Coniferyl aldehyde:NAD oxidoreductase
   Coniferaldehyde + H2O + NAD+ <-> Ferulate + 2 H+ + NADH  (cytoplasm)
   Genes: WP_000418394.1 or AYS15_RS02645

3. sinapoyl aldehyde:NADP oxidoreductase
   H2O + NADP+ + Sinapaldehyde <-> 2 H+ + NADPH + Sinapate  (cytoplasm)
   Genes: WP_000418394.1 or AYS15_RS02645

4. sinapoyl aldehyde:NAD oxidoreductase
   H2O + NAD+ + Sinapaldehyde <-> 2 H+ + NADH + Sinapate  (cytoplasm)
   Genes: WP_000418394.1 or AYS15_RS02645